# Cardiolipin Biosynthesis CL(12:0/a-13:0/i-17:0/i-18:0) (PW193718)

Organism: Homo sapiens
Category: Metabolic

## Summary
Cardiolipin (CL) is an important component of the inner mitochondrial membrane where it constitutes about 20% of the total lipid composition. It is essential for the optimal function of numerous enzymes that are involved in mitochondrial energy metabolism (Wikipedia). Cardiolipin biosynthesis occurs mainly in the mitochondria, but there also exists an alternative synthesis route for CDP-diacylglycerol that takes place in the endoplasmic reticulum. This second route may supplement this pathway. All membrane-localized enzymes are coloured dark green in the image. First, dihydroxyacetone phosphate (or glycerone phosphate) from glycolysis is used by the cytosolic enzyme glycerol-3-phosphate dehydrogenase [NAD(+)] to synthesize sn-glycerol 3-phosphate. Second, the mitochondrial outer membrane enzyme glycerol-3-phosphate acyltransferase esterifies an acyl-group to the sn-1 position of sn-glycerol 3-phosphate to form 1-acyl-sn-glycerol 3-phosphate (lysophosphatidic acid or LPA). Third, the enzyme 1-acyl-sn-glycerol-3-phosphate acyltransferase converts LPA into phosphatidic acid (PA or 1,2-diacyl-sn-glycerol 3-phosphate) by esterifying an acyl-group to the sn-2 position of the glycerol backbone. PA is then transferred to the inner mitochondrial membrane to continue cardiolipin synthesis. Fourth, magnesium-dependent phosphatidate cytidylyltransferase catalyzes the conversion of PA into CDP-diacylglycerol. Fifth, CDP-diacylglycerol--glycerol-3-phosphate 3-phosphatidyltransferase synthesizes phosphatidylglycerophosphate (PGP). Sixth, phosphatidylglycerophosphatase and protein-tyrosine phosphatase dephosphorylates PGP to form phosphatidylglycerol (PG). Last, cardiolipin synthase catalyzes the synthesis of cardiolipin by transferring a phosphatidyl group from a second CDP-diacylglycerol to PG. It requires a divalent metal cation cofactor.

## Reactions among these elements
1. Dihydroxyacetone phosphate + NADH => Glycerol 3-phosphate + NAD; catalyst: Glycerol-3-phosphate dehydrogenase [NAD(+)], cytoplasmic (GPD1)
2. Lauroyl-CoA + Glycerol 3-phosphate => Coenzyme A + LysoPA(12:0/0:0); catalyst: Glycerol-3-phosphate acyltransferase (GPAM), glycerol-3-phosphate acyltransferase

## Proteins
Glycerol-3-phosphate dehydrogenase [NAD(+)], cytoplasmic (GPD1, P21695); 1-Acyl-sn-glycerol-3-phosphate acyltransferase epsilon (AGPAT5, Q9NUQ2); Phosphatidate cytidylyltransferase 2 (CDS2, O95674); CDP-diacylglycerol--glycerol-3-phosphate 3-phosphatidyltransferase, mitochondrial (PGS1, Q32NB8); Phosphatidylglycerophosphatase and protein-tyrosine phosphatase 1 (PTPMT1, Q8WUK0); Cardiolipin synthase (CRLS1, Q9UJA2); Glycerol-3-phosphate acyltransferase

## Genes in the diagram
GPAM

## Metabolites
Anteisotridecanoyl-CoA; CDP-DG(i-17:0/i-18:0); Coenzyme A; Cytidine monophosphate; Cytidine triphosphate; Dihydroxyacetone phosphate; Glycerol 3-phosphate; Hydrogen Ion; Lauroyl-CoA; LysoPA(12:0/0:0); NAD; NADH; PG(16:0/16:0); Phosphate; Pyrophosphate; Water

## References
PMID 16678169, PMID 21173190, PMID 22409430, PMID 16460752